Pathway: Glycerolipid metabolism - Mannheimia haemolytica M42548
KEGG pathway mhx00561
Organism: Mannheimia haemolytica M42548 (Prokaryotes > Bacteria > other Gammaproteobacteria > Mannheimia)
Genes are placed on KEGG's reference pathway by orthology. The organism may not use every step.
Class: Metabolism > Lipid metabolism

## Reactions
sn-Glycerol 3-phosphate => 1-Acyl-sn-glycerol 3-phosphate. sn-Glycerol 3-phosphate + Acyl-CoA <=> 1-Acyl-sn-glycerol 3-phosphate + CoA (R00851, EC 2.3.1.15). Catalysed by glycerol-3-phosphate O-acyltransferase: plsB (MHH_c13440).
1-Acyl-sn-glycerol 3-phosphate => Phosphatidate. Phosphatidate + CoA <=> 1-Acyl-sn-glycerol 3-phosphate + Acyl-CoA (R02241, EC 2.3.1.51). Catalysed by 1-acyl-sn-glycerol-3-phosphate acyltransferase: plsC (MHH_c04060).
Glycerol => sn-Glycerol 3-phosphate. ATP + Glycerol <=> ADP + sn-Glycerol 3-phosphate (R00847, EC 2.7.1.30). Catalysed by glycerol kinase: glpK (MHH_c06820).
Acyl phosphate + sn-Glycerol 3-phosphate => 1-Acyl-sn-glycerol 3-phosphate. Acyl phosphate + sn-Glycerol 3-phosphate <=> 1-Acyl-sn-glycerol 3-phosphate + Orthophosphate (R12241, EC 2.3.1.275). Catalysed by acyl phosphate:glycerol-3-phosphate acyltransferase: plsY (MHH_c25980).
1,2-Diacyl-sn-glycerol => Phosphatidate. ATP + 1,2-Diacyl-sn-glycerol <=> ADP + Phosphatidate (R02240, EC 2.7.1.107). Catalysed by diacylglycerol kinase (ATP): dgkA (MHH_c19810).
Glycerone => Glycerone phosphate. Phosphoenolpyruvate + Glycerone <=> Pyruvate + Glycerone phosphate (R01012, EC 2.7.1.121). Catalysed by phosphoenolpyruvate---glycerone phosphotransferase subunit DhaK: dhaK (MHH_c27690); phosphoenolpyruvate---glycerone phosphotransferase subunit DhaL: dhaL (MHH_c27700).
D-Glycerate => 2-Phospho-D-glycerate. D-Glycerate + ATP <=> 2-Phospho-D-glycerate + ADP (R08572, EC 2.7.1.165). Catalysed by glycerate 2-kinase: glxK (MHH_c04230).
Glycerol <=> D-Glyceraldehyde. Glycerol + NADP+ <=> D-Glyceraldehyde + NADPH + H+ (R01041, EC 1.1.1.2). Catalysed by alcohol dehydrogenase (NADP+): adhP (MHH_c02720).
Acyl-[acyl-carrier protein] => Acyl phosphate. Acyl-[acyl-carrier protein] + Orthophosphate <=> Acyl phosphate + Acyl-carrier protein (R12240, EC 2.3.1.274). Catalysed by phosphate acyltransferase: plsX (MHH_c09340).
